Cardiolipin Biosynthesis CL(i-13:0/i-19:0/23:0/23:0) (SMP0525135)

Organism: Mus musculus
Category: Metabolite Pathway / Metabolic

Description
Cardiolipin (CL) is an important component of the inner mitochondrial membrane where it constitutes about 20% of the total lipid composition. It is essential for the optimal function of numerous enzymes that are involved in mitochondrial energy metabolism (Wikipedia). Cardiolipin biosynthesis occurs mainly in the mitochondria, but there also exists an alternative synthesis route for CDP-diacylglycerol that takes place in the endoplasmic reticulum. This second route may supplement this pathway. All membrane-localized enzymes are coloured dark green in the image. First, dihydroxyacetone phosphate (or glycerone phosphate) from glycolysis is used by the cytosolic enzyme glycerol-3-phosphate dehydrogenase [NAD(+)] to synthesize sn-glycerol 3-phosphate. Second, the mitochondrial outer membrane enzyme glycerol-3-phosphate acyltransferase esterifies an acyl-group to the sn-1 position of sn-glycerol 3-phosphate to form 1-acyl-sn-glycerol 3-phosphate (lysophosphatidic acid or LPA). Third, the enzyme 1-acyl-sn-glycerol-3-phosphate acyltransferase converts LPA into phosphatidic acid (PA or 1,2-diacyl-sn-glycerol 3-phosphate) by esterifying an acyl-group to the sn-2 position of the glycerol backbone. PA is then transferred to the inner mitochondrial membrane to continue cardiolipin synthesis. Fourth, magnesium-dependent phosphatidate cytidylyltransferase catalyzes the conversion of PA into CDP-diacylglycerol. Fifth, CDP-diacylglycerol--glycerol-3-phosphate 3-phosphatidyltransferase synthesizes phosphatidylglycerophosphate (PGP). Sixth, phosphatidylglycerophosphatase and protein-tyrosine phosphatase dephosphorylates PGP to form phosphatidylglycerol (PG). Last, cardiolipin synthase catalyzes the synthesis of cardiolipin by transferring a phosphatidyl group from a second CDP-diacylglycerol to PG. It requires a divalent metal cation cofactor.

Reactions among these elements
1. Dihydroxyacetone phosphate + NADH => Glycerol 3-phosphate + NAD; enzyme: Glycerol-3-phosphate dehydrogenase [NAD(+)], cytoplasmic (Gpd1)
2. Isotridecanoyl-CoA + Glycerol 3-phosphate => Coenzyme A + LysoPA(i-13:0/0:0); enzyme: Glycerol-3-phosphate acyltransferase
3. LysoPA(i-13:0/0:0) + Isononadecanoyl-CoA => PA(i-13:0/i-19:0) + Coenzyme A; enzyme: 1-Acyl-sn-glycerol-3-phosphate acyltransferase epsilon
4. Cytidine triphosphate + PA(i-13:0/i-19:0) => Pyrophosphate + CDP-DG(i-13:0/i-19:0); enzyme: Phosphatidate cytidylyltransferase 2
5. CDP-DG(i-13:0/i-19:0) + Glycerol 3-phosphate => PGP(i-13:0/i-19:0) + Cytidine monophosphate; enzyme: CDP-diacylglycerol--glycerol-3-phosphate 3-phosphatidyltransferase, mitochondrial

Proteins
Glycerol-3-phosphate dehydrogenase [NAD(+)], cytoplasmic (Gpd1, P13707); Glycerol-3-phosphate dehydrogenase [NAD(+)], cytoplasmic (Gpd1, Q5DTS5); 1-Acyl-sn-glycerol-3-phosphate acyltransferase epsilon (Agpat5, Q9D1E8); 1-acyl-sn-glycerol-3-phosphate acyltransferase epsilon (Agpat5, Q8CGN6); Phosphatidate cytidylyltransferase 2 (Cds2, Q99L43); Phosphatidate cytidylyltransferase 2 (Cds2, Q6NSU1); CDP-diacylglycerol--glycerol-3-phosphate 3-phosphatidyltransferase, mitochondrial (Pgs1, Q8BHF7); CDP-diacylglycerol--glycerol-3-phosphate 3-phosphatidyltransferase, mitochondrial (Pgs1, Q8R4R7); Phosphatidylglycerophosphatase and protein-tyrosine phosphatase 1 (Ptpmt1, Q66GT5); Phosphatidylglycerophosphatase and protein-tyrosine phosphatase 1 (Ptpmt1, Q9D622); Glycerol-3-phosphate acyltransferase; Cardiolipin synthase

Genes in the diagram
Gpam, Crls1

Metabolites
CDP-DG(i-13:0/i-19:0); Coenzyme A; Cytidine monophosphate; Cytidine triphosphate; Dihydroxyacetone phosphate; Glycerol 3-phosphate; Hydrogen Ion; Isononadecanoyl-CoA; Isotridecanoyl-CoA; LysoPA(i-13:0/0:0); NAD; NADH; PA(i-13:0/i-19:0); PG(16:0/16:0); PGP(i-13:0/i-19:0); Phosphate; Pyrophosphate; Water

References
PMID 3027100, PMID 3755721, PMID 3015943, PMID 1721057, PMID 16682971, PMID 16141072